heterolactic fermentation in an organism or community that the file does not name
Subsystem of bsubtilis (hollowjellyfish0405/GEM-Analysis-gapseq-AlphaGEM-Zebrafish), a genome-scale metabolic model of an organism or community that the file does not name. It holds 52 reactions and 18 genes.

- D-Glucose + ATP → H+ + ADP + D-glucose-6-phosphate in the cytosol. ATP:D-glucose 6-phosphotransferase (EC 2.7.1.1, 2.7.1.2), encoded by sp_P54495_P54495. KEGG R00299; MetaNetX MNXR100612.
- D-glucose-6-phosphate ⇌ D-fructose-6-phosphate in the cytosol. D-glucose-6-phosphate aldose-ketose-isomerase (EC 5.3.1.9), encoded by sp_P80860_P80860. KEGG R00771; MetaNetX MNXR106678.
- beta-D-Glucose 6-phosphate ⇌ D-fructose-6-phosphate in the cytosol. beta-D-Glucose 6-phosphate ketol-isomerase (EC 5.3.1.9), encoded by sp_P80860_P80860.
- NADP + D-glucose-6-phosphate ⇌ H+ + NADPH + 6-phospho-D-glucono-1-5-lactone in the cytosol. D-glucose-6-phosphate:NADP+ 1-oxidoreductase (EC 1.1.1.49), encoded by sp_P54547_P54547. KEGG R00835; MetaNetX MNXR99907.
- H2O + 6-phospho-D-glucono-1-5-lactone → H+ + 6-Phospho-D-gluconate in the cytosol. 6-Phospho-D-glucono-1,5-lactone lactonohydrolase (EC 3.1.1.31), encoded by sp_O34499_O34499. KEGG R02035; MetaNetX MNXR102539.
- NADP + beta-D-Glucose 6-phosphate ⇌ H+ + NADPH + 6-phospho-D-glucono-1-5-lactone in the cytosol. beta-D-Glucose-6-phosphate:NADP+ 1-oxoreductase (EC 1.1.1.49), encoded by sp_P54547_P54547. KEGG R02736; MetaNetX MNXR99903.
- NADP + 6-O-phosphonato-alpha-D-glucopyranose ⇌ H+ + NADPH + 6-phospho-D-glucono-1-5-lactone in the cytosol. D-glucose-6-phosphate:NADP+ 1-oxidoreductase (EC 1.1.1.49), encoded by sp_P54547_P54547.
- D-glucose-6-phosphate ⇌ beta-D-Glucose 6-phosphate in the cytosol. alpha-D-Glucose 6-phosphate ketol-isomerase (EC 5.3.1.9), encoded by sp_P80860_P80860.
- 2-Phospho-D-glycerate ⇌ H2O + Phosphoenolpyruvate in the cytosol. 2-phospho-D-glycerate hydro-lyase (phosphoenolpyruvate-forming) (EC 4.2.1.11), encoded by sp_P37869_P37869. KEGG R00658; MetaNetX MNXR97932.
- H+ + ADP + Phosphoenolpyruvate → Pyruvate + ATP in the cytosol. ATP:pyruvate 2-O-phosphotransferase (EC 2.7.1.40), encoded by sp_P80885_P80885. KEGG R00200; MetaNetX MNXR103371.
- NAD + L-Lactate ⇌ H+ + Pyruvate + NADH in the cytosol. (S)-Lactate:NAD+ oxidoreductase (EC 1.1.1.27), encoded by sp_P13714_P13714. KEGG R00703; MetaNetX MNXR101040.
- H+ + Phosphoenolpyruvate + GDP → Pyruvate + GTP in the cytosol. GTP:pyruvate 2-O-phosphotransferase (EC 2.7.1.40), encoded by sp_P80885_P80885. KEGG R00430; MetaNetX MNXR100460.
- H+ + Phosphoenolpyruvate + CDP → Pyruvate + CTP in the cytosol. CTP:pyruvate 2-O-phosphotransferase (EC 2.7.1.40), encoded by sp_P80885_P80885. KEGG R00572; MetaNetX MNXR103373.
- H+ + UDP + Phosphoenolpyruvate → Pyruvate + UTP in the cytosol. UTP:pyruvate 2-O-phosphotransferase (EC 2.7.1.40), encoded by sp_P80885_P80885. KEGG R00659; MetaNetX MNXR103372.
- H+ + Phosphoenolpyruvate + IDP → Pyruvate + ITP in the cytosol. ITP:pyruvate 2-O-phosphotransferase (EC 2.7.1.40), encoded by sp_P80885_P80885. KEGG R00724; MetaNetX MNXR103374.
- H+ + Phosphoenolpyruvate + dADP → Pyruvate + dATP in the cytosol. dATP:pyruvate 2-O-phosphotransferase (EC 2.7.1.40), encoded by sp_P80885_P80885. KEGG R01138; MetaNetX MNXR97145.
- H+ + Phosphoenolpyruvate + dGDP → Pyruvate + dGTP in the cytosol. dGTP:pyruvate 2-O-phosphotransferase (EC 2.7.1.40), encoded by sp_P80885_P80885. KEGG R01858; MetaNetX MNXR95613.
- H+ + Phosphoenolpyruvate + NDP → Pyruvate + NTP in the cytosol. NTP:pyruvate O2-phosphotransferase (EC 2.7.1.40), encoded by sp_P80885_P80885. KEGG R02320; MetaNetX MNXR107441.
- NAD + Ethanol ⇌ H+ + NADH + Acetaldehyde in the cytosol. Ethanol:NAD+ oxidoreductase (EC 1.1.1.1), encoded by sp_C0SPA5_C0SPA5 or sp_P71017_P71017. KEGG R00754; MetaNetX MNXR95725.
- NAD + CoA + Acetaldehyde ⇌ H+ + NADH + Acetyl-CoA in the cytosol. acetaldehyde:NAD+ oxidoreductase (CoA-acetylating) (EC 1.2.1.10), no gene assigned. KEGG R00228; MetaNetX MNXR95210.
- Phosphate + Acetyl-CoA ⇌ CoA + Acetylphosphate in the cytosol. acetyl-CoA:phosphate acetyltransferase (EC 2.3.1.8), encoded by sp_P39646_P39646. KEGG R00230; MetaNetX MNXR103319.
- ATP + D-Fructose → H+ + ADP + D-fructose-6-phosphate in the cytosol. ATP:D-fructose 6-phosphotransferase (EC 2.7.1.4), encoded by sp_O05510_O05510. KEGG R00760; MetaNetX MNXR106668.
- NAD + Glycerol ⇌ H+ + NADH + D-Glyceraldehyde in the cytosol. Glycerol:NAD+ oxidoreductase (EC 1.1.1.21, 1.1.1.139), encoded by sp_C0SPA5_C0SPA5 or sp_O32210_O32210 or sp_O34678_O34678 or sp_P71017_P71017. KEGG R01036; MetaNetX MNXR95709.
- Phosphate + NAD + Glyceraldehyde3-phosphate ⇌ H+ + NADH + 1,3-Bisphospho-D-glycerate in the cytosol. D-Glyceraldehyde-3-phosphate:NAD+ oxidoreductase(phosphorylating) (EC 1.2.1.12), encoded by sp_O34425_O34425 or sp_P09124_P09124. KEGG R01061; MetaNetX MNXR100040.
- ATP + 3-Phosphoglycerate ⇌ ADP + 1,3-Bisphospho-D-glycerate in the cytosol. ATP:3-phospho-D-glycerate 1-phosphotransferase (EC 2.7.2.3), encoded by sp_P40924_P40924. KEGG R01512; MetaNetX MNXR102538.
- NAD + CoA + Butanal ⇌ H+ + NADH + Butyryl-CoA in the cytosol. butanal:NAD+ oxidoreductase (CoA-acylating) (EC 1.2.1.10), no gene assigned. KEGG R01172; MetaNetX MNXR96320.
- H2O + DPG → Phosphate + 2 H+ + 3-Phosphoglycerate in the cytosol. 2,3-bisphospho-D-glycerate 2-phosphohydrolase (EC 5.4.2.11, 3.1.3.13), no gene assigned.
- 2-Phospho-D-glycerate ⇌ 3-Phosphoglycerate in the cytosol. 2-Phospho-D-glycerate 2,3-phosphomutase (EC 5.4.2.12), encoded by sp_P39773_P39773. KEGG R01518; MetaNetX MNXR102547.
- D-Ribulose5-phosphate ⇌ D-Xylulose5-phosphate in the cytosol. D-Ribulose-5-phosphate 3-epimerase (EC 5.1.3.1), encoded by sp_O34557_O34557. KEGG R01529; MetaNetX MNXR104083.
- beta-D-Glucose + ATP → H+ + ADP + beta-D-Glucose 6-phosphate in the cytosol. ATP:beta-D-glucose 6-phosphotransferase (EC 2.7.1.1, 2.7.1.2), encoded by sp_P54495_P54495. KEGG R01600; MetaNetX MNXR107081.
- NAD + Retinol ⇌ H+ + NADH + Retinal in the cytosol. Retinol:NAD+ oxidoreductase (EC 1.1.1.1), encoded by sp_C0SPA5_C0SPA5 or sp_P71017_P71017. KEGG R02124; MetaNetX MNXR103439.
- H+ + NADH + Propanal ⇌ NAD + Optal in the cytosol. Propane-1,3-diol:NAD+ 1-oxidoreductase (EC 1.1.1.202), encoded by sp_C0SPA5_C0SPA5 or sp_P71017_P71017. KEGG R02377; MetaNetX MNXR95727.
- NAD + 2-phenylethanol ⇌ H+ + NADH + alpha-Tolualdehyde in the cytosol. Phenylethylalcohol:NAD+ oxidoreductase (EC 1.1.1.1), encoded by sp_C0SPA5_C0SPA5 or sp_P71017_P71017. KEGG R02611; MetaNetX MNXR95722.
- NAD + 3-Mercaptolactate ⇌ H+ + NADH + Mercaptopyruvate in the cytosol. 3-Mercaptolactate:NAD+ oxidoreductase (EC 1.1.1.27), encoded by sp_P13714_P13714. KEGG R03104; MetaNetX MNXR107949.
- 3-Phospho-D-erythronate ⇌ H2O + Phosphoenol-4-deoxy-3-tetrulosonate in the cytosol. 3-Phospho-D-erythronate hydro-lyase (EC 4.2.1.11), encoded by sp_P37869_P37869. KEGG R04206; MetaNetX MNXR108733.
- NAD + Tyrosol ⇌ H+ + NADH + 4-Hydroxyphenylacetaldehyde in the cytosol. 4-Hydroxyphenylethanol:NAD+ oxidoreductase (EC 1.1.1.1), encoded by sp_C0SPA5_C0SPA5 or sp_P71017_P71017. KEGG R04304; MetaNetX MNXR108795.
- NAD + 5beta-Cholestane-3alpha,7alpha,26-triol ⇌ H+ + NADH + 3alpha,7alpha-Dihydroxy-5beta-cholestan-26-al in the cytosol. rxn03282 (EC 1.1.1.1), encoded by sp_C0SPA5_C0SPA5 or sp_P71017_P71017. KEGG R04805; MetaNetX MNXR109129.
- NAD + 3,4-Dihydroxyphenylethyleneglycol ⇌ H+ + NADH + 3,4-Dihydroxymandelaldehyde in the cytosol. 3,4-Dihydroxyphenylethyleneglycol:NAD+ oxidoreductase (EC 1.1.1.1), encoded by sp_C0SPA5_C0SPA5 or sp_P71017_P71017. KEGG R04880; MetaNetX MNXR94833.
- NAD + Isoamyl alcohol ⇌ H+ + NADH + 3-Methylbutanal in the cytosol. 3-Methylbutanol:NAD(P) oxidoreductase (EC 1.1.1.1), encoded by sp_C0SPA5_C0SPA5 or sp_P71017_P71017. MetaNetX MNXR95720.
- NAD + 1-Naphthalenemethanol ⇌ H+ + NADH + 1-Naphthaldehyde in the cytosol. 1-hydroxymethylnaphthalene:NAD+ oxidoreductase (EC 1.1.1.1), encoded by sp_C0SPA5_C0SPA5 or sp_P71017_P71017. KEGG R06917; MetaNetX MNXR110642.
- NAD + (2-Naphthyl)methanol ⇌ H+ + NADH + 2-Naphthaldehyde in the cytosol. (2-naphthyl)methanol:NAD+ oxidoreductase (EC 1.1.1.1), encoded by sp_C0SPA5_C0SPA5 or sp_P71017_P71017. KEGG R06927; MetaNetX MNXR110652.
- H+ + NADH + Chloral hydrate → H2O + NAD + Trichloroethanol in the cytosol. Trichloroethanol:NAD+ oxidoreductase (EC 1.1.1.1), encoded by sp_C0SPA5_C0SPA5 or sp_P71017_P71017. KEGG R07105; MetaNetX MNXR110813.
- H+ + NADH + Aldophosphamide ⇌ NAD + Alcophosphamide in the cytosol. alcophosphamide:NAD+ oxidoreductase (EC 1.1.1.1), encoded by sp_C0SPA5_C0SPA5 or sp_P71017_P71017. KEGG R08281; MetaNetX MNXR111836.
- NAD + 2-Phenyl-1,3-propanediol monocarbamate ⇌ H+ + NADH + 3-Carbamoyl-2-phenylpropionaldehyde in the cytosol. 2-phenyl-1,3-propanediol monocarbamate:NAD+ oxidoreductase (EC 1.1.1.1), encoded by sp_C0SPA5_C0SPA5 or sp_P71017_P71017. KEGG R08306; MetaNetX MNXR111858.
- NAD + 4-Hydroxy-5-phenyltetrahydro-1,3-oxazin-2-one ⇌ H+ + NADH + 5-Phenyl-1,3-oxazinane-2,4-dione in the cytosol. 4-hydroxy-5-phenyltetrahydro-1,3-oxazin-2-one:NAD+ oxidoreductase (EC 1.1.1.1), encoded by sp_C0SPA5_C0SPA5 or sp_P71017_P71017. KEGG R08310; MetaNetX MNXR111862.
- NAD + trans-3-Chloro-2-propene-1-ol ⇌ H+ + NADH + 3-Chloroallyl aldehyde in the cytosol. trans-3-Chloro-2-propene-1-ol:NAD+ oxidoreductase (EC 1.1.1.1), encoded by sp_C0SPA5_C0SPA5 or sp_P71017_P71017. KEGG R05233; MetaNetX MNXR109409.
- NAD + cis-3-Chloro-2-propene-1-ol ⇌ H+ + NADH + cis-3-Chloroallyl aldehyde in the cytosol. cis-3-Chloro-2-propene-1-ol:NAD+ oxidoreductase (EC 1.1.1.1), encoded by sp_C0SPA5_C0SPA5 or sp_P71017_P71017. KEGG R05234; MetaNetX MNXR109410.
- ATP + D-Fructose → H+ + ADP + 6-O-phosphonato-beta-D-fructofuranose in the cytosol. ATP:D-fructose 6-phosphotransferase (EC 2.7.1.4), encoded by sp_O05510_O05510.
- 6-O-phosphonato-alpha-D-glucopyranose ⇌ 6-O-phosphonato-beta-D-fructofuranose in the cytosol. alpha-D-Glucose 6-phosphate ketol-isomerase (EC 5.3.1.9), encoded by sp_P80860_P80860.
- ATP + ALPHA-D-GLUCOSE → H+ + ADP + 6-O-phosphonato-alpha-D-glucopyranose in the cytosol. ATP:alpha-D-glucose 6-phosphotransferase (EC 2.7.1.1, 2.7.1.2), encoded by sp_P54495_P54495.
- ATP + FRUCTOSE → H+ + ADP + 6-O-phosphonato-beta-D-fructofuranose in the cytosol. ATP:D-fructose 6-phosphotransferase (EC 2.7.1.4), encoded by sp_O05510_O05510.
- L-ribulose-5-phosphate ⇌ L-Xylulose 5-phosphate in the cytosol. Ribulose Phosphate 3 Epimerase (EC 5.1.3.1), encoded by sp_O34557_O34557.